A KEGG organism pathway
Organism: Thermoleptolyngbya oregonensis (Prokaryotes > Bacteria > Cyanobacteriota > Thermoleptolyngbya)
Derived from the reference map by orthology, which does not show that the pathway is active here.

[Reaction sequence 1]
1. CO2 + D-Ribulose 1,5-bisphosphate <=> 3-Phospho-D-glycerate. D-Ribulose 1,5-bisphosphate + CO2 + H2O <=> 2 3-Phospho-D-glycerate (R00024, EC 4.1.1.39). Catalysed by ribulose-bisphosphate carboxylase large chain: HNI00_11350; ribulose-bisphosphate carboxylase small chain: HNI00_11340.
2. 3-Phospho-D-glycerate <=> 3-Phospho-D-glyceroyl phosphate. ATP + 3-Phospho-D-glycerate <=> ADP + 3-Phospho-D-glyceroyl phosphate (R01512, EC 2.7.2.3). Catalysed by phosphoglycerate kinase: HNI00_08620.
3. 3-Phospho-D-glyceroyl phosphate <=> D-Glyceraldehyde 3-phosphate. D-Glyceraldehyde 3-phosphate + Orthophosphate + NAD+ <=> 3-Phospho-D-glyceroyl phosphate + NADH + H+ (R01061, EC 1.2.1.12, 1.2.1.59). Catalysed by glyceraldehyde 3-phosphate dehydrogenase (phosphorylating): gap (HNI00_11575); glyceraldehyde-3-phosphate dehydrogenase (NAD(P)+) (phosphorylating): HNI00_05425. Alternatively: D-Glyceraldehyde 3-phosphate + Orthophosphate + NADP+ <=> 3-Phospho-D-glyceroyl phosphate + NADPH + H+ (R01063, EC 1.2.1.59). Catalysed by glyceraldehyde-3-phosphate dehydrogenase (NAD(P)+) (phosphorylating): HNI00_05425.
4. D-Glyceraldehyde 3-phosphate <=> Glycerone phosphate (R01015, EC 5.3.1.1). Catalysed by triosephosphate isomerase (TIM): HNI00_10880.
5. D-Glyceraldehyde 3-phosphate + Glycerone phosphate <=> D-Fructose 1,6-bisphosphate. D-Fructose 1,6-bisphosphate <=> Glycerone phosphate + D-Glyceraldehyde 3-phosphate (R01068, EC 4.1.2.13). Catalysed by fructose-bisphosphate aldolase, class II: fba (HNI00_17810).
6. D-Fructose 1,6-bisphosphate <=> D-Fructose 6-phosphate. D-Fructose 1,6-bisphosphate + H2O <=> D-Fructose 6-phosphate + Orthophosphate (R00762, EC 3.1.3.11). Catalysed by fructose-1,6-bisphosphatase I: fbp (HNI00_05655); fructose-1,6-bisphosphatase II / sedoheptulose-1,7-bisphosphatase: glpX (HNI00_20195).
7. D-Fructose 6-phosphate + D-Glyceraldehyde 3-phosphate <=> D-Erythrose 4-phosphate + D-Xylulose 5-phosphate (R01067, EC 2.2.1.1). Catalysed by transketolase: tkt (HNI00_10040).
8. D-Erythrose 4-phosphate + Glycerone phosphate <=> Sedoheptulose 1,7-bisphosphate. Sedoheptulose 1,7-bisphosphate <=> Glycerone phosphate + D-Erythrose 4-phosphate (R01829, EC 4.1.2.13). Catalysed by fructose-bisphosphate aldolase, class II: fba.
9. From the product of step 7: D-Erythrose 4-phosphate + D-Fructose 6-phosphate <=> Sedoheptulose 7-phosphate + D-Glyceraldehyde 3-phosphate. Sedoheptulose 7-phosphate + D-Glyceraldehyde 3-phosphate <=> D-Erythrose 4-phosphate + D-Fructose 6-phosphate (R08575, EC 2.2.1.2). Catalysed by transaldolase: HNI00_08625.
10. From the product of step 8: Sedoheptulose 1,7-bisphosphate <=> Sedoheptulose 7-phosphate. Sedoheptulose 1,7-bisphosphate + H2O <=> Sedoheptulose 7-phosphate + Orthophosphate (R01845, EC 3.1.3.11, 3.1.3.37). Catalysed by fructose-1,6-bisphosphatase II / sedoheptulose-1,7-bisphosphatase: glpX.
11. Sedoheptulose 7-phosphate + D-Glyceraldehyde 3-phosphate <=> D-Ribose 5-phosphate + D-Xylulose 5-phosphate (R01641, EC 2.2.1.1). Catalysed by transketolase: tkt.
12. D-Ribose 5-phosphate <=> D-Ribulose 5-phosphate (R01056, EC 5.3.1.6). Catalysed by ribose 5-phosphate isomerase A: rpiA (HNI00_09055).
13. From the product of step 11: D-Xylulose 5-phosphate <=> D-Ribulose 5-phosphate. D-Ribulose 5-phosphate <=> D-Xylulose 5-phosphate (R01529, EC 5.1.3.1). Catalysed by ribulose-phosphate 3-epimerase: HNI00_17465.
14. D-Ribulose 5-phosphate <=> D-Ribulose 1,5-bisphosphate. ATP + D-Ribulose 5-phosphate <=> ADP + D-Ribulose 1,5-bisphosphate (R01523, EC 2.7.1.19). Catalysed by phosphoribulokinase: HNI00_06890, HNI00_08270.

[Reaction sequence 2]
1. beta-D-Glucose 6-phosphate <=> D-Glucono-1,5-lactone 6-phosphate. beta-D-Glucose 6-phosphate + NADP+ <=> D-Glucono-1,5-lactone 6-phosphate + NADPH + H+ (R02736, EC 1.1.1.363, 1.1.1.49). Catalysed by glucose-6-phosphate 1-dehydrogenase: HNI00_05660. Alternatively: beta-D-Glucose 6-phosphate + NAD+ <=> D-Glucono-1,5-lactone 6-phosphate + NADH + H+ (R10907, EC 1.1.1.363). Catalysed by glucose-6-phosphate 1-dehydrogenase: HNI00_05660.
2. D-Glucono-1,5-lactone 6-phosphate <=> 6-Phospho-D-gluconate. D-Glucono-1,5-lactone 6-phosphate + H2O <=> 6-Phospho-D-gluconate (R02035, EC 3.1.1.31). Catalysed by 6-phosphogluconolactonase: pgl (HNI00_09930).
3. 6-Phospho-D-gluconate <=> D-Ribulose 5-phosphate. 6-Phospho-D-gluconate + NADP+ <=> D-Ribulose 5-phosphate + CO2 + NADPH + H+ (R01528, EC 1.1.1.44). Catalysed by 6-phosphogluconate dehydrogenase: gndA (HNI00_07435). Alternatively: 6-Phospho-D-gluconate + NAD+ <=> D-Ribulose 5-phosphate + CO2 + NADH + H+ (R10221, EC 1.1.1.343). Catalysed by 6-phosphogluconate dehydrogenase: gndA.
4. D-Ribulose 5-phosphate <=> D-Xylulose 5-phosphate. Reaction R01529 (HNI00_17465), as in step 13 of reaction sequence 1.
5. From the product of step 3: D-Ribulose 5-phosphate <=> D-Ribose 5-phosphate. Reaction R01056 (rpiA), as in step 12 of reaction sequence 1.
6. D-Ribose 5-phosphate + D-Xylulose 5-phosphate <=> Sedoheptulose 7-phosphate + D-Glyceraldehyde 3-phosphate. Reaction R01641 (tkt), as in step 11 of reaction sequence 1.
7. Sedoheptulose 7-phosphate + D-Glyceraldehyde 3-phosphate <=> D-Erythrose 4-phosphate + D-Fructose 6-phosphate. Reaction R08575 (HNI00_08625), as in step 9 of reaction sequence 1.
8. D-Erythrose 4-phosphate + D-Xylulose 5-phosphate <=> D-Fructose 6-phosphate + D-Glyceraldehyde 3-phosphate. Reaction R01067 (tkt), as in step 7 of reaction sequence 1.
9. D-Fructose 6-phosphate <=> alpha-D-Glucose 6-phosphate. alpha-D-Glucose 6-phosphate <=> D-Fructose 6-phosphate (R13199, EC 5.3.1.9). Catalysed by glucose-6-phosphate isomerase: HNI00_03130.
10. alpha-D-Glucose 6-phosphate <=> beta-D-Glucose 6-phosphate (R02739, EC 5.3.1.9). Catalysed by glucose-6-phosphate isomerase: HNI00_03130.

[Reaction sequence 3]
1. Sulfate <=> Adenylyl sulfate. ATP + Sulfate <=> Diphosphate + Adenylyl sulfate (R00529, EC 2.7.7.4). Catalysed by sulfate adenylyltransferase: sat (HNI00_05970), sat (HNI00_12765).
2. Adenylyl sulfate <=> 3'-Phosphoadenylyl sulfate. ATP + Adenylyl sulfate <=> ADP + 3'-Phosphoadenylyl sulfate (R00509, EC 2.7.1.25). Catalysed by adenylylsulfate kinase: cysC (HNI00_12770), cysC (HNI00_15165).
3. 3'-Phosphoadenylyl sulfate <=> Sulfite. Thioredoxin + 3'-Phosphoadenylyl sulfate <=> Thioredoxin disulfide + Sulfite + Adenosine 3',5'-bisphosphate (R02021, EC 1.8.4.8). Catalysed by phosphoadenosine phosphosulfate reductase: cysH (HNI00_02995).
4. Sulfite <=> Hydrogen sulfide. Hydrogen sulfide + 6 Oxidized ferredoxin + 3 H2O <=> Sulfite + 6 Reduced ferredoxin + 6 H+ (R00859, EC 1.8.7.1). Catalysed by sulfite reductase (ferredoxin): sir (HNI00_06180).

[Reaction sequence 4]
1. Nitrate <=> Nitrite. Nitrite + H2O + 2 Oxidized ferredoxin <=> Nitrate + 2 Reduced ferredoxin (R00791, EC 1.7.7.2). Catalysed by ferredoxin-nitrate reductase: HNI00_17045.
2. Nitrite <=> Ammonia. Ammonia + 2 H2O + 6 Oxidized ferredoxin <=> Nitrite + 6 Reduced ferredoxin + 6 H+ (R00790, EC 1.7.7.1). Catalysed by ferredoxin-nitrite reductase: HNI00_17020.

[Reaction sequence 5]
1. Acetyl-CoA <=> Acetyl phosphate. Acetyl-CoA + Orthophosphate <=> CoA + Acetyl phosphate (R00230, EC 2.3.1.8). Catalysed by phosphate acetyltransferase: pta (HNI00_09320).
2. Acetyl phosphate <=> Acetate. ATP + Acetate <=> ADP + Acetyl phosphate (R00315, EC 2.7.2.1). Catalysed by acetate kinase: HNI00_12290.

[Reaction sequence 6]
1. Phosphoenolpyruvate + CO2 <=> Oxaloacetate. Orthophosphate + Oxaloacetate <=> H2O + Phosphoenolpyruvate + CO2 (R00345, EC 4.1.1.31). Catalysed by phosphoenolpyruvate carboxylase: ppc (HNI00_14800).
2. Oxaloacetate <=> (S)-Malate. (S)-Malate + NAD+ <=> Oxaloacetate + NADH + H+ (R00342, EC 1.1.1.37). Catalysed by malate dehydrogenase: mdh (HNI00_16210).

[Reaction sequence 7 (genes listed for only part of it)]
1. Acetyl-CoA <=> Pyruvate. Reaction R01196 or R10866. No gene is listed for this step.
2. Pyruvate <=> Phosphoenolpyruvate. ATP + Pyruvate + H2O <=> AMP + Phosphoenolpyruvate + Orthophosphate (R00199, EC 2.7.9.2). Catalysed by pyruvate, water dikinase: HNI00_03250, ppsA (HNI00_16875), HNI00_17485.
3. Phosphoenolpyruvate <=> Oxaloacetate. Reaction R00345 (ppc), as in step 1 of reaction sequence 6.
4. Oxaloacetate <=> (S)-Malate. Reaction R00342 (mdh), as in step 2 of reaction sequence 6.
5. (S)-Malate <=> Fumarate. Reaction R01082. No gene is listed for this step.
6. Fumarate <=> Succinate. Quinone + Succinate <=> Hydroquinone + Fumarate (R02164, EC 1.3.5.1). Catalysed by succinate dehydrogenase flavoprotein subunit: HNI00_20335; succinate dehydrogenase iron-sulfur subunit: HNI00_02205; succinate dehydrogenase cytochrome b subunit: HNI00_05090.
7. Succinate <=> Succinyl-CoA. ATP + Succinate + CoA <=> ADP + Orthophosphate + Succinyl-CoA (R00405, EC 6.2.1.5). Catalysed by succinyl-CoA synthetase alpha subunit: HNI00_04280; succinyl-CoA synthetase beta subunit: HNI00_04275.
8. Succinyl-CoA <=> 2-Oxoglutarate. Reaction R01197. No gene is listed for this step.
9. 2-Oxoglutarate <=> Isocitrate. Isocitrate + NADP+ <=> 2-Oxoglutarate + CO2 + NADPH + H+ (R00267, EC 1.1.1.42). Catalysed by isocitrate dehydrogenase: HNI00_19955.
10. Isocitrate <=> cis-Aconitate. Isocitrate <=> cis-Aconitate + H2O (R01900, EC 4.2.1.3). Catalysed by aconitate hydratase 2 / 2-methylisocitrate dehydratase: acnB (HNI00_19675).
11. cis-Aconitate <=> Citrate. Citrate <=> cis-Aconitate + H2O (R01325, EC 4.2.1.3). Catalysed by aconitate hydratase 2 / 2-methylisocitrate dehydratase: acnB.
12. Citrate <=> (3S)-Citryl-CoA. Reaction R01322. No gene is listed for this step.
13. (3S)-Citryl-CoA <=> Oxaloacetate + Acetyl-CoA. Reaction R00354. No gene is listed for this step.

[Further reactions]
  Acetyl-CoA <=> Malonyl-CoA. ATP + Acetyl-CoA + HCO3- <=> ADP + Orthophosphate + Malonyl-CoA (R00742, EC 6.4.1.2). Catalysed by acetyl-CoA carboxylase, biotin carboxylase subunit: accC (HNI00_02075); acetyl-CoA carboxylase carboxyl transferase subunit alpha: HNI00_11415; acetyl-CoA carboxylase carboxyl transferase subunit beta: accD (HNI00_10190); acetyl-CoA carboxylase biotin carboxyl carrier protein: accB (HNI00_04470).
  Acetaldehyde <=> Acetyl-CoA. Acetaldehyde + CoA + NAD+ <=> Acetyl-CoA + NADH + H+ (R00228, EC 1.2.1.10). Catalysed by acetaldehyde dehydrogenase / alcohol dehydrogenase: adhE (HNI00_16895).
  Oxaloacetate + Acetyl-CoA <=> Citrate. Citrate + CoA <=> Acetyl-CoA + H2O + Oxaloacetate (R00351, EC 2.3.3.1, 2.3.3.5). Catalysed by citrate synthase: HNI00_19745.
  Isocitrate <=> Oxalosuccinate. Isocitrate + NADP+ <=> Oxalosuccinate + NADPH + H+ (R01899, EC 1.1.1.42). Catalysed by isocitrate dehydrogenase: HNI00_19955.
  Oxalosuccinate <=> 2-Oxoglutarate. Oxalosuccinate <=> 2-Oxoglutarate + CO2 (R00268, EC 1.1.1.42). Catalysed by isocitrate dehydrogenase: HNI00_19955.
  2-Oxoglutarate <=> L-Glutamate. L-Glutamate + NADP+ + H2O <=> 2-Oxoglutarate + Ammonia + NADPH + H+ (R00248, EC 1.4.1.13, 1.4.1.4). Catalysed by glutamate dehydrogenase (NADP+): HNI00_04740; glutamate synthase (NADPH) small chain: gltD (HNI00_15980).
  5-Oxopentanoate <=> Glutarate. 5-Oxopentanoate + NAD+ + H2O <=> Glutarate + NADH + H+ (R02401, EC 1.2.1.20). Catalysed by succinate-semialdehyde dehydrogenase / glutarate-semialdehyde dehydrogenase: HNI00_07840.
  (S)-2-Hydroxyglutarate <=> 2-Oxoglutarate. (S)-2-Hydroxyglutarate + Quinone <=> 2-Oxoglutarate + Hydroquinone (R12217, EC 1.1.5.13). Catalysed by (S)-2-hydroxyglutarate dehydrogenase: lhgO (HNI00_11150).
  Glycine <=> L-Serine. 5,10-Methylenetetrahydrofolate + Glycine + H2O <=> Tetrahydrofolate + L-Serine (R00945, EC 2.1.2.1). Catalysed by glycine hydroxymethyltransferase: HNI00_02725.
  2-Phospho-D-glycerate <=> Phosphoenolpyruvate. 2-Phospho-D-glycerate <=> Phosphoenolpyruvate + H2O (R00658, EC 4.2.1.11). Catalysed by enolase 1/2/3: eno (HNI00_03235).
  Acetate <=> Acetyl-CoA. ATP + Acetate + CoA <=> AMP + Diphosphate + Acetyl-CoA (R00235, EC 6.2.1.1). Catalysed by acetyl-CoA synthetase: acs (HNI00_04925).
  10-Formyltetrahydrofolate <=> 5,10-Methenyltetrahydrofolate. 5,10-Methenyltetrahydrofolate + H2O <=> 10-Formyltetrahydrofolate + H+ (R01655, EC 3.5.4.9). Catalysed by methylenetetrahydrofolate dehydrogenase (NADP+) / methenyltetrahydrofolate cyclohydrolase: folD (HNI00_07850).
  5,10-Methenyltetrahydrofolate <=> 5,10-Methylenetetrahydrofolate. 5,10-Methylenetetrahydrofolate + NADP+ <=> 5,10-Methenyltetrahydrofolate + NADPH (R01220, EC 1.5.1.5). Catalysed by methylenetetrahydrofolate dehydrogenase (NADP+) / methenyltetrahydrofolate cyclohydrolase: folD.
  5,10-Methylenetetrahydrofolate <=> 5-Methyltetrahydrofolate. 5-Methyltetrahydrofolate + NAD+ <=> 5,10-Methylenetetrahydrofolate + NADH + H+ (R07168, EC 1.5.1.54). Catalysed by methylenetetrahydrofolate reductase (NADH): HNI00_14790.
  5-Amino-6-(1-D-ribitylamino)uracil <=> 5-Amino-5-(4-hydroxybenzyl)-6-(D-ribitylimino)-5,6-dihydrouracil. 5-Amino-6-(1-D-ribitylamino)uracil + L-Tyrosine + S-Adenosyl-L-methionine <=> 5-Amino-5-(4-hydroxybenzyl)-6-(D-ribitylimino)-5,6-dihydrouracil + Iminoglycine + L-Methionine + 5'-Deoxyadenosine (R12161, EC 2.5.1.147). Catalysed by 5-amino-6-(D-ribitylamino)uracil---L-tyrosine 4-hydroxyphenyl transferase: cofH (HNI00_17830).
  5-Amino-5-(4-hydroxybenzyl)-6-(D-ribitylimino)-5,6-dihydrouracil <=> 7,8-Didemethyl-8-hydroxy-5-deazariboflavin. 5-Amino-5-(4-hydroxybenzyl)-6-(D-ribitylimino)-5,6-dihydrouracil + S-Adenosyl-L-methionine <=> 7,8-Didemethyl-8-hydroxy-5-deazariboflavin + Ammonia + L-Methionine + 5'-Deoxyadenosine (R12162, EC 4.3.1.32). Catalysed by 7,8-didemethyl-8-hydroxy-5-deazariboflavin synthase: cofG (HNI00_14510).
  (2R)-O-Phospho-3-sulfolactate <=> (2R)-3-Sulfolactate. (2R)-O-Phospho-3-sulfolactate + H2O <=> (2R)-3-Sulfolactate + Orthophosphate (R05789, EC 3.1.3.71). Catalysed by 2-phosphosulfolactate phosphatase: HNI00_12635.
  (2R)-3-Sulfolactate <=> 3-Sulfopyruvate. (2R)-3-Sulfolactate + NAD+ <=> 3-Sulfopyruvate + NADH + H+ (R07136, EC 1.1.1.37). Catalysed by malate dehydrogenase: mdh.
  L-Aspartate <=> 4-Phospho-L-aspartate. ATP + L-Aspartate <=> ADP + 4-Phospho-L-aspartate (R00480, EC 2.7.2.4). Catalysed by aspartate kinase: HNI00_09925.
  4-Phospho-L-aspartate <=> L-Aspartate 4-semialdehyde. L-Aspartate 4-semialdehyde + Orthophosphate + NADP+ <=> 4-Phospho-L-aspartate + NADPH + H+ (R02291, EC 1.2.1.11). Catalysed by aspartate-semialdehyde dehydrogenase: HNI00_20000.
  2-Dehydro-3-deoxy-6-phospho-D-gluconate <=> Pyruvate + D-Glyceraldehyde 3-phosphate. 2-Dehydro-3-deoxy-6-phospho-D-gluconate <=> D-Glyceraldehyde 3-phosphate + Pyruvate (R05605, EC 4.1.2.14). Catalysed by 2-dehydro-3-deoxyphosphogluconate aldolase / (4S)-4-hydroxy-2-oxoglutarate aldolase: HNI00_14135.
  3-Oxopropanoate <=> Acetyl-CoA. 3-Oxopropanoate + CoA + NAD+ <=> Acetyl-CoA + CO2 + NADH + H+ (R00705, EC 1.2.1.18, 1.2.1.27). Catalysed by malonate-semialdehyde dehydrogenase (acetylating) / methylmalonate-semialdehyde dehydrogenase: HNI00_05340.
  3-Oxopropanoate <=> Acetyl-CoA. 3-Oxopropanoate + CoA + NADP+ <=> Acetyl-CoA + CO2 + NADPH + H+ (R00706, EC 1.2.1.18). Catalysed by malonate-semialdehyde dehydrogenase (acetylating) / methylmalonate-semialdehyde dehydrogenase: HNI00_05340.
  (Z)-But-2-ene-1,2,3-tricarboxylate <=> (2S,3R)-3-Hydroxybutane-1,2,3-tricarboxylate. (2S,3R)-3-Hydroxybutane-1,2,3-tricarboxylate <=> (Z)-But-2-ene-1,2,3-tricarboxylate + H2O (R04425, EC 4.2.1.99). Catalysed by aconitate hydratase 2 / 2-methylisocitrate dehydratase: acnB.
  Glycolate <=> Glyoxylate. Glycolate + Oxygen <=> Glyoxylate + Hydrogen peroxide (R00475, EC 1.1.3.15). Catalysed by glycolate dehydrogenase FAD-linked subunit: glcD (HNI00_10645); glycolate dehydrogenase FAD-binding subunit: HNI00_19970; glycolate dehydrogenase iron-sulfur subunit: HNI00_21825.
  Glycolate <=> Glyoxylate. Glycolate + Acceptor <=> Glyoxylate + Reduced acceptor (R00476, EC 1.1.99.14). Catalysed by glycolate dehydrogenase FAD-linked subunit: glcD; glycolate dehydrogenase FAD-binding subunit: HNI00_19970; glycolate dehydrogenase iron-sulfur subunit: HNI00_21825.
  Pyruvate <=> Phosphoenolpyruvate. ATP + Pyruvate <=> ADP + Phosphoenolpyruvate (R00200, EC 2.7.1.40). Catalysed by pyruvate kinase: pyk (HNI00_00555), pyk (HNI00_13535).
  Pyruvate <=> Acetyl-CoA. Pyruvate + CoA + NAD+ <=> Acetyl-CoA + CO2 + NADH + H+ (R00209, EC 1.2.1.104). Catalysed by pyruvate dehydrogenase E1 component subunit alpha: pdhA (HNI00_10425); pyruvate dehydrogenase E1 component subunit beta: HNI00_15375; dihydrolipoyl dehydrogenase: lpdA (HNI00_19005); pyruvate dehydrogenase E2 component (dihydrolipoyllysine-residue acetyltransferase): HNI00_06295.
  Pyruvate <=> Acetyl-CoA. Acetyl-CoA + Formate <=> CoA + Pyruvate (R00212, EC 2.3.1.54). Catalysed by formate C-acetyltransferase: pflB (HNI00_16890).
  Succinate semialdehyde <=> Succinate. Succinate semialdehyde + NAD+ + H2O <=> Succinate + NADH + H+ (R00713, EC 1.2.1.16). Catalysed by succinate-semialdehyde dehydrogenase / glutarate-semialdehyde dehydrogenase: HNI00_07840.
  Succinate semialdehyde <=> Succinate. Succinate semialdehyde + NADP+ + H2O <=> Succinate + NADPH + H+ (R00714, EC 1.2.1.16, 1.2.1.79). Catalysed by succinate-semialdehyde dehydrogenase / glutarate-semialdehyde dehydrogenase: HNI00_07840.
  L-Glutamate <=> L-Glutamine. 2 L-Glutamate + 2 Oxidized ferredoxin <=> L-Glutamine + 2-Oxoglutarate + 2 Reduced ferredoxin + 2 H+ (R00021, EC 1.4.7.1). Catalysed by glutamate synthase (ferredoxin): gltB (HNI00_15990), gltB (HNI00_19690).
  L-Glutamate <=> L-Glutamine. 2 L-Glutamate + NADP+ <=> L-Glutamine + 2-Oxoglutarate + NADPH + H+ (R00114, EC 1.4.1.13). Catalysed by glutamate synthase (NADPH) small chain: gltD.
  2-Oxoglutarate <=> Succinyl-CoA. 2-Oxoglutarate + CoA + NAD+ <=> Succinyl-CoA + CO2 + NADH + H+ (R08549, EC 1.2.1.105). Catalysed by dihydrolipoyl dehydrogenase: lpdA.
  L-Glutamate <=> L-Glutamyl-tRNA(Glu). tRNA(Glu) + L-Glutamate + ATP <=> L-Glutamyl-tRNA(Glu) + Diphosphate + AMP (R05578, EC 6.1.1.17). Catalysed by glutamyl-tRNA synthetase: HNI00_05945, HNI00_14310.
  L-Glutamyl-tRNA(Glu) <=> (S)-4-Amino-5-oxopentanoate. L-Glutamyl-tRNA(Glu) + NADPH + H+ <=> (S)-4-Amino-5-oxopentanoate + tRNA(Glu) + NADP+ (R04109, EC 1.2.1.70). Catalysed by glutamyl-tRNA reductase: HNI00_06955.
  (S)-4-Amino-5-oxopentanoate <=> 5-Aminolevulinate. 5-Aminolevulinate <=> (S)-4-Amino-5-oxopentanoate (R02272, EC 5.4.3.8). Catalysed by glutamate-1-semialdehyde 2,1-aminomutase: hemL (HNI00_12550).
  5-Aminolevulinate <=> Porphobilinogen. 2 5-Aminolevulinate <=> Porphobilinogen + 2 H2O (R00036, EC 4.2.1.24). Catalysed by porphobilinogen synthase: hemB (HNI00_17450).
  Porphobilinogen <=> Hydroxymethylbilane. 4 Porphobilinogen + H2O <=> Hydroxymethylbilane + 4 Ammonia (R00084, EC 2.5.1.61). Catalysed by hydroxymethylbilane synthase: hemC (HNI00_14640).
  Hydroxymethylbilane <=> Uroporphyrinogen III. Hydroxymethylbilane <=> Uroporphyrinogen III + H2O (R03165, EC 4.2.1.75). Catalysed by uroporphyrinogen III methyltransferase / synthase: cobA (HNI00_12720).
  Uroporphyrinogen III <=> Precorrin 2. 2 S-Adenosyl-L-methionine + Uroporphyrinogen III <=> 2 S-Adenosyl-L-homocysteine + Precorrin 2 (R03194, EC 2.1.1.107). Catalysed by uroporphyrin-III C-methyltransferase: cobA (HNI00_01025); uroporphyrinogen III methyltransferase / synthase: cobA.
  3-Phospho-D-glycerate <=> 3-Phosphonooxypyruvate. 3-Phospho-D-glycerate + NAD+ <=> 3-Phosphonooxypyruvate + NADH + H+ (R01513, EC 1.1.1.95). Catalysed by D-3-phosphoglycerate dehydrogenase / 2-oxoglutarate reductase: HNI00_09610.
  D-Fructose 6-phosphate <=> D-Erythrose 4-phosphate. D-Fructose 6-phosphate + Orthophosphate <=> Acetyl phosphate + D-Erythrose 4-phosphate + H2O (R00761, EC 4.1.2.22). Catalysed by xylulose-5-phosphate/fructose-6-phosphate phosphoketolase: HNI00_01315.
  D-Ribose 5-phosphate <=> 5-Phospho-alpha-D-ribose 1-diphosphate. ATP + D-Ribose 5-phosphate <=> AMP + 5-Phospho-alpha-D-ribose 1-diphosphate (R01049, EC 2.7.6.1). Catalysed by ribose-phosphate pyrophosphokinase: HNI00_03040.
  L-Serine <=> O-Acetyl-L-serine. L-Serine + Acetyl-CoA <=> O-Acetyl-L-serine + CoA (R00586, EC 2.3.1.30). Catalysed by serine O-acetyltransferase: HNI00_03790, HNI00_04145, cysE (HNI00_05635).
  Hydrogen sulfide + O-Acetyl-L-serine <=> Acetate + L-Cysteine. O-Acetyl-L-serine + Hydrogen sulfide <=> L-Cysteine + Acetate (R00897, EC 2.5.1.47). Catalysed by cysteine synthase: cysK (HNI00_01755), HNI00_09265.
  L-Serine <=> 5,10-Methylenetetrahydromethanopterin. L-Serine + 5,6,7,8-Tetrahydromethanopterin <=> 5,10-Methylenetetrahydromethanopterin + Glycine + H2O (R09099, EC 2.1.2.1). Catalysed by glycine hydroxymethyltransferase: HNI00_02725.
  2-Phospho-D-glycerate <=> 3-Phospho-D-glycerate (R01518, EC 5.4.2.11, 5.4.2.12). Catalysed by 2,3-bisphosphoglycerate-dependent phosphoglycerate mutase: HNI00_13540; 2,3-bisphosphoglycerate-independent phosphoglycerate mutase: HNI00_20595.
  alpha-D-Glucose 6-phosphate <=> beta-D-Fructose 6-phosphate (R02740, EC 5.3.1.9). Catalysed by glucose-6-phosphate isomerase: HNI00_03130.
  4-Hydroxybenzoate <=> Phenol. 4-Hydroxybenzoate <=> Phenol + CO2 (R01238, EC 4.1.1.61). Catalysed by flavin prenyltransferase: HNI00_11195.
  D-Gluconic acid <=> 6-Phospho-D-gluconate. ATP + D-Gluconic acid <=> ADP + 6-Phospho-D-gluconate (R01737, EC 2.7.1.12). Catalysed by gluconokinase: HNI00_08320.
  L-Aspartate 4-semialdehyde <=> (2S,4S)-4-Hydroxy-2,3,4,5-tetrahydrodipicolinate. L-Aspartate 4-semialdehyde + Pyruvate <=> (2S,4S)-4-Hydroxy-2,3,4,5-tetrahydrodipicolinate + H2O (R10147, EC 4.3.3.7). Catalysed by 4-hydroxy-tetrahydrodipicolinate synthase: dapA (HNI00_19995).
  Xanthine <=> Urate. Xanthine + NAD+ + H2O <=> Urate + NADH + H+ (R02103, EC 1.17.1.4). Catalysed by xanthine dehydrogenase small subunit: xdhA (HNI00_10060); xanthine dehydrogenase large subunit: xdhB (HNI00_10055).
  5-Hydroxyisourate <=> 5-Hydroxy-2-oxo-4-ureido-2,5-dihydro-1H-imidazole-5-carboxylate. 5-Hydroxyisourate + H2O <=> 5-Hydroxy-2-oxo-4-ureido-2,5-dihydro-1H-imidazole-5-carboxylate (R06601, EC 3.5.2.17). Catalysed by 5-hydroxyisourate hydrolase: uraH (HNI00_16870).
  (S)-Allantoin <=> Allantoate. (S)-Allantoin + H2O <=> Allantoate (R02425, EC 3.5.2.5). Catalysed by allantoinase: puuE (HNI00_12370).
  Urea <=> HCO3- + Ammonia. Urea + 2 H2O <=> HCO3- + 2 Ammonia (R13420, EC 3.5.1.5). Catalysed by urease subunit alpha: ureC (HNI00_17930); urease subunit beta: HNI00_00190; urease subunit gamma: ureA (HNI00_00185).
  Ammonia <=> L-Glutamine. ATP + L-Glutamate + Ammonia <=> ADP + Orthophosphate + L-Glutamine (R00253, EC 6.3.1.2). Catalysed by glutamine synthetase: HNI00_01560, glnA (HNI00_05690), HNI00_15920, glnT (HNI00_17710), HNI00_18625, HNI00_19225.
  (S)-Allantoin <=> (R)(-)-Allantoin (R03925, EC 5.1.99.3). Catalysed by allantoin racemase: HNI00_16850.
  Urate <=> 5-Hydroxyisourate. Urate + NADH + H+ + Oxygen <=> 5-Hydroxyisourate + NAD+ + H2O (R09514, EC 1.14.13.113). Catalysed by FAD-dependent urate hydroxylase: hpxO (HNI00_16865).
  Acrylic acid <=> Acrylamide. Acrylic acid + Ammonia <=> Acrylamide + H2O (R05551, EC 3.5.1.4). Catalysed by amidase: HNI00_21295.
  3'-Phosphoadenylyl sulfate <=> Adenylyl sulfate. 3'-Phosphoadenylyl sulfate + H2O <=> Adenylyl sulfate + Orthophosphate (R00508, EC 3.1.3.7). Catalysed by 3'(2'), 5'-bisphosphate nucleotidase: HNI00_08510, HNI00_12760, HNI00_16065.
  Thiosulfate <=> Sulfite. Thiosulfate + Cyanide ion <=> Sulfite + Thiocyanate (R01931, EC 2.8.1.1). Catalysed by thiosulfate/3-mercaptopyruvate sulfurtransferase: HNI00_07505.
  D-Glucose 1-phosphate <=> UDP-glucose. UTP + D-Glucose 1-phosphate <=> Diphosphate + UDP-glucose (R00289, EC 2.7.7.9). Catalysed by UTP---glucose-1-phosphate uridylyltransferase: HNI00_03405.
  UDP-glucose <=> UDP-glucuronate. UDP-glucose + H2O + 2 NAD+ <=> UDP-glucuronate + 2 NADH + 2 H+ (R00286, EC 1.1.1.22). Catalysed by UDPglucose 6-dehydrogenase: HNI00_21325.
  (R)-Lactate <=> Pyruvate. (R)-Lactate + NAD+ <=> Pyruvate + NADH + H+ (R00704, EC 1.1.1.28). Catalysed by D-lactate dehydrogenase: HNI00_11165, HNI00_13545.
  Ethanol <=> Acetaldehyde. Ethanol + NAD+ <=> Acetaldehyde + NADH + H+ (R00754, EC 1.1.1.1). Catalysed by acetaldehyde dehydrogenase / alcohol dehydrogenase: adhE.
  D-Fructose 1-phosphate <=> Glycerone phosphate. D-Fructose 1-phosphate <=> Glycerone phosphate + D-Glyceraldehyde (R02568, EC 4.1.2.13). Catalysed by fructose-bisphosphate aldolase, class II: fba.
  beta-D-Glucose <=> D-Glucono-1,5-lactone. beta-D-Glucose + NAD+ <=> D-Glucono-1,5-lactone + NADH + H+ (R01520, EC 1.1.1.47). Catalysed by glucose 1-dehydrogenase: HNI00_00300, HNI00_01465.
  beta-D-Glucose <=> D-Glucono-1,5-lactone. beta-D-Glucose + NADP+ <=> D-Glucono-1,5-lactone + NADPH + H+ (R01521, EC 1.1.1.47). Catalysed by glucose 1-dehydrogenase: HNI00_00300, HNI00_01465.
  beta-D-Glucose <=> beta-D-Glucose 6-phosphate. ATP + beta-D-Glucose <=> ADP + beta-D-Glucose 6-phosphate (R01600, EC 2.7.1.2). Catalysed by glucokinase: HNI00_03745; glucokinase: HNI00_21495.
  beta-D-Glucose <=> beta-D-Glucose 6-phosphate. Polyphosphate + beta-D-Glucose <=> Polyphosphate + beta-D-Glucose 6-phosphate (R02187, EC 2.7.1.63). Catalysed by polyphosphate glucokinase: HNI00_20225.
  alpha-D-Glucose <=> alpha-D-Glucose 6-phosphate. ATP + alpha-D-Glucose <=> ADP + alpha-D-Glucose 6-phosphate (R01786, EC 2.7.1.2). Catalysed by glucokinase: HNI00_03745; glucokinase: HNI00_21495.
  alpha-D-Glucose <=> alpha-D-Glucose 6-phosphate. Polyphosphate + alpha-D-Glucose <=> Polyphosphate + alpha-D-Glucose 6-phosphate (R02189, EC 2.7.1.63). Catalysed by polyphosphate glucokinase: HNI00_20225.
  D-Glucose 1-phosphate <=> alpha-D-Glucose 6-phosphate (R00959, EC 5.4.2.2). Catalysed by phosphoglucomutase: HNI00_13550.
  Butanal <=> Butanoyl-CoA. Butanal + CoA + NAD+ <=> Butanoyl-CoA + NADH + H+ (R01172, EC 1.2.1.10). Catalysed by acetaldehyde dehydrogenase / alcohol dehydrogenase: adhE.
  Benzoyl phosphate <=> Benzoate. Benzoyl phosphate + H2O <=> Benzoate + Orthophosphate (R01421, EC 3.6.1.7). Catalysed by acylphosphatase: HNI00_03840.
  Pyridoxamine <=> Pyridoxal. Pyridoxamine + H2O + Oxygen <=> Pyridoxal + Ammonia + Hydrogen peroxide (R01710, EC 1.4.3.5). Catalysed by pyridoxamine 5'-phosphate oxidase: HNI00_12265.
  Pyridoxine <=> Pyridoxal. Pyridoxine + Oxygen <=> Pyridoxal + Hydrogen peroxide (R01711, EC 1.4.3.5). Catalysed by pyridoxamine 5'-phosphate oxidase: HNI00_12265.
  L-Homoserine <=> O-Phospho-L-homoserine. ATP + L-Homoserine <=> ADP + O-Phospho-L-homoserine (R01771, EC 2.7.1.39). Catalysed by homoserine kinase: HNI00_05780.
  O-Phospho-L-homoserine <=> L-Threonine. O-Phospho-L-homoserine + H2O <=> L-Threonine + Orthophosphate (R01466, EC 4.2.3.1). Catalysed by threonine synthase: HNI00_00080, HNI00_14690.
  L-Threonine <=> Glycine. L-Threonine <=> Glycine + Acetaldehyde (R00751, EC 4.1.2.48). Catalysed by threonine aldolase: HNI00_10625.
  L-Homoserine <=> L-Aspartate 4-semialdehyde. L-Homoserine + NAD+ <=> L-Aspartate 4-semialdehyde + NADH + H+ (R01773, EC 1.1.1.3). Catalysed by homoserine dehydrogenase: HNI00_13130.
  L-Homoserine <=> L-Aspartate 4-semialdehyde. L-Homoserine + NADP+ <=> L-Aspartate 4-semialdehyde + NADPH + H+ (R01775, EC 1.1.1.3). Catalysed by homoserine dehydrogenase: HNI00_13130.
  L-Homoserine <=> O-Succinyl-L-homoserine. Succinyl-CoA + L-Homoserine <=> CoA + O-Succinyl-L-homoserine (R01777, EC 2.3.1.46). Catalysed by homoserine O-acetyltransferase/O-succinyltransferase: HNI00_13435.
  LL-2,6-Diaminoheptanedioate <=> meso-2,6-Diaminoheptanedioate (R02735, EC 5.1.1.7). Catalysed by diaminopimelate epimerase: HNI00_06330.
  meso-2,6-Diaminoheptanedioate <=> L-Lysine. meso-2,6-Diaminoheptanedioate <=> L-Lysine + CO2 (R00451, EC 4.1.1.20). Catalysed by diaminopimelate decarboxylase: HNI00_15300, lysA (HNI00_18770).
  2,3,4,5-Tetrahydrodipicolinate <=> (2S,4S)-4-Hydroxy-2,3,4,5-tetrahydrodipicolinate. 2,3,4,5-Tetrahydrodipicolinate + NAD+ + H2O <=> (2S,4S)-4-Hydroxy-2,3,4,5-tetrahydrodipicolinate + NADH + H+ (R04198, EC 1.17.1.8). Catalysed by 4-hydroxy-tetrahydrodipicolinate reductase: HNI00_06600.
  2,3,4,5-Tetrahydrodipicolinate <=> (2S,4S)-4-Hydroxy-2,3,4,5-tetrahydrodipicolinate. 2,3,4,5-Tetrahydrodipicolinate + NADP+ + H2O <=> (2S,4S)-4-Hydroxy-2,3,4,5-tetrahydrodipicolinate + NADPH + H+ (R04199, EC 1.17.1.8). Catalysed by 4-hydroxy-tetrahydrodipicolinate reductase: HNI00_06600.
  Protoanemonin <=> cis-Acetylacrylate. Protoanemonin + H2O <=> cis-Acetylacrylate (R05510, EC 3.1.1.45). Catalysed by carboxymethylenebutenolidase: HNI00_00520, HNI00_01855, HNI00_11955, HNI00_19515.
  N-Succinyl-LL-2,6-diaminoheptanedioate <=> N-Succinyl-2-L-amino-6-oxoheptanedioate. N-Succinyl-LL-2,6-diaminoheptanedioate + 2-Oxoglutarate <=> N-Succinyl-2-L-amino-6-oxoheptanedioate + L-Glutamate (R04475, EC 2.6.1.17). Catalysed by acetylornithine/N-succinyldiaminopimelate aminotransferase: HNI00_10740.
  cis-4-Carboxymethylenebut-2-en-4-olide <=> 2-Maleylacetate. cis-4-Carboxymethylenebut-2-en-4-olide + H2O <=> 2-Maleylacetate (R03893, EC 3.1.1.45). Catalysed by carboxymethylenebutenolidase: HNI00_00520, HNI00_01855, HNI00_11955, HNI00_19515.
  trans-3-Chloro-2-propene-1-ol <=> trans-3-Chloroallyl aldehyde. trans-3-Chloro-2-propene-1-ol + NAD+ <=> trans-3-Chloroallyl aldehyde + NADH + H+ (R05233, EC 1.1.1.1). Catalysed by acetaldehyde dehydrogenase / alcohol dehydrogenase: adhE.
  cis-3-Chloro-2-propene-1-ol <=> cis-3-Chloroallyl aldehyde. cis-3-Chloro-2-propene-1-ol + NAD+ <=> cis-3-Chloroallyl aldehyde + NADH + H+ (R05234, EC 1.1.1.1). Catalysed by acetaldehyde dehydrogenase / alcohol dehydrogenase: adhE.
  cis-2-Chloro-4-carboxymethylenebut-2-en-1,4-olide <=> 2-Chloromaleylacetate. cis-2-Chloro-4-carboxymethylenebut-2-en-1,4-olide + H2O <=> 2-Chloromaleylacetate (R05511, EC 3.1.1.45). Catalysed by carboxymethylenebutenolidase: HNI00_00520, HNI00_01855, HNI00_11955, HNI00_19515.
  trans-4-Carboxymethylenebut-2-en-4-olide <=> 2-Maleylacetate. trans-4-Carboxymethylenebut-2-en-4-olide + H2O <=> 2-Maleylacetate (R06838, EC 3.1.1.45). Catalysed by carboxymethylenebutenolidase: HNI00_00520, HNI00_01855, HNI00_11955, HNI00_19515.
  Biuret <=> Urea-1-carboxylate. Biuret + H2O <=> Urea-1-carboxylate + Ammonia (R05563, EC 3.5.1.84). Catalysed by biuret amidohydrolase: HNI00_01415, HNI00_01425.
  Trimethylamine N-oxide <=> Trimethylamine. Trimethylamine + NADPH + H+ + Oxygen <=> Trimethylamine N-oxide + NADP+ + H2O (R05623, EC 1.14.13.148). Catalysed by trimethylamine monooxygenase: HNI00_15925.
  2,5-Dichloro-carboxymethylenebut-2-en-4-olide <=> 2,5-Dichloro-4-oxohex-2-enedioate. 2,5-Dichloro-carboxymethylenebut-2-en-4-olide + H2O <=> 2,5-Dichloro-4-oxohex-2-enedioate (R06835, EC 3.1.1.45). Catalysed by carboxymethylenebutenolidase: HNI00_00520, HNI00_01855, HNI00_11955, HNI00_19515.
  1-Hydroxymethylnaphthalene <=> 1-Naphthaldehyde. 1-Hydroxymethylnaphthalene + NAD+ <=> 1-Naphthaldehyde + NADH + H+ (R06917, EC 1.1.1.1). Catalysed by acetaldehyde dehydrogenase / alcohol dehydrogenase: adhE.
  (2-Naphthyl)methanol <=> 2-Naphthaldehyde. (2-Naphthyl)methanol + NAD+ <=> 2-Naphthaldehyde + NADH + H+ (R06927, EC 1.1.1.1). Catalysed by acetaldehyde dehydrogenase / alcohol dehydrogenase: adhE.
  2-Phenylacetamide <=> Phenylacetic acid. 2-Phenylacetamide + H2O <=> Phenylacetic acid + Ammonia (R02540, EC 3.5.1.4). Catalysed by amidase: HNI00_21295.
  Phenylacetonitrile <=> Phenylacetic acid. Phenylacetonitrile + 2 H2O <=> Phenylacetic acid + Ammonia (R07855, EC 3.5.5.1). Catalysed by nitrilase: HNI00_21555.
  Benzonitrile <=> Benzoate. Benzonitrile + 2 H2O <=> Benzoate + Ammonia (R05591, EC 3.5.5.1). Catalysed by nitrilase: HNI00_21555.
  Benzamide <=> Benzoate. Benzamide + H2O <=> Benzoate + Ammonia (R05590, EC 3.5.1.4). Catalysed by amidase: HNI00_21295.
  5-Fluoromuconolactone <=> 2-Maleylacetate. 5-Fluoromuconolactone + H2O <=> 2-Maleylacetate + Hydrofluoric acid (R08120, EC 3.1.1.45). Catalysed by carboxymethylenebutenolidase: HNI00_00520, HNI00_01855, HNI00_11955, HNI00_19515.
  4-Fluoromuconolactone <=> 2-Maleylacetate. 4-Fluoromuconolactone + H2O <=> 2-Maleylacetate + Hydrofluoric acid (R08121, EC 3.1.1.45). Catalysed by carboxymethylenebutenolidase: HNI00_00520, HNI00_01855, HNI00_11955, HNI00_19515.
  2,3,5-Trichlorodienelactone <=> 2,3,5-Trichloromaleylacetate. 2,3,5-Trichlorodienelactone + H2O <=> 2,3,5-Trichloromaleylacetate (R09136, EC 3.1.1.45). Catalysed by carboxymethylenebutenolidase: HNI00_00520, HNI00_01855, HNI00_11955, HNI00_19515.
  3-Chloro-2-methyldienelactone <=> 3-Chloro-2-methylmaleylacetate. 3-Chloro-2-methyldienelactone + H2O <=> 3-Chloro-2-methylmaleylacetate (R09220, EC 3.1.1.45). Catalysed by carboxymethylenebutenolidase: HNI00_00520, HNI00_01855, HNI00_11955, HNI00_19515.
  2-Chloro-5-methyl-cis-dienelactone <=> 2-Chloro-5-methylmaleylacetate. 2-Chloro-5-methyl-cis-dienelactone + H2O <=> 2-Chloro-5-methylmaleylacetate (R09222, EC 3.1.1.45). Catalysed by carboxymethylenebutenolidase: HNI00_00520, HNI00_01855, HNI00_11955, HNI00_19515.
  2-Aminoethylphosphonate <=> Phosphonoacetaldehyde. 2-Aminoethylphosphonate + Oxygen + H2O <=> Phosphonoacetaldehyde + Ammonia + Hydrogen peroxide (R13389, EC 1.5.3.27). Catalysed by 2-(methylaminoethyl)phosphonate oxidase: HNI00_09285.

This pathway is Microbial metabolism in diverse environments - Thermoleptolyngbya oregonensis.
KEGG pathway tog01120
Class: Pathway map

[Modules complete in this genome]
  Pentose phosphate pathway (Pentose phosphate cycle) (M00004)
  Pentose phosphate pathway, oxidative phase, glucose-6P => ribulose-5P (M00006)
  Pentose phosphate pathway, non-oxidative phase, fructose-6P => ribose-5P (M00007)
  Assimilatory sulfate reduction, sulfate => H2S (M00176)
  Assimilatory nitrate reduction, nitrate => ammonia (M00531)
  Phosphate acetyltransferase-acetate kinase pathway, acetyl-CoA => acetate (M00579)
  CAM (Crassulacean acid metabolism), dark (M00168)
  Reductive pentose phosphate cycle (Calvin cycle) (M00165)
